A KEGG organism pathway
Organism: Paenibacillus salivarius (Prokaryotes > Bacteria > Bacilli > Paenibacillus)
Derived from the reference map by orthology, which does not show that the pathway is active here.
Only part of this genome's gene assignments is listed here.

[Reaction sequence 1 (genes listed for only part of it)]
Step 1: Ammonia <=> L-Glutamine. ATP + L-Glutamate + Ammonia <=> ADP + Orthophosphate + L-Glutamine (R00253, EC 6.3.1.2). Catalysed by glutamine synthetase: glnA (ACSFXJ_11985).
Step 2: L-Glutamine <=> Carbamoyl phosphate. 2 ATP + L-Glutamine + HCO3- + H2O <=> 2 ADP + Orthophosphate + L-Glutamate + Carbamoyl phosphate (R00575, EC 6.3.5.5). Catalysed by carbamoyl-phosphate synthase large subunit: carB (ACSFXJ_09755); carbamoyl-phosphate synthase small subunit: carA (ACSFXJ_09750).
Step 3: Carbamoyl phosphate <=> L-Citrulline. Reaction R01398.
Step 4: L-Citrulline <=> N-(L-Arginino)succinate. Reaction R01954.
Step 5: N-(L-Arginino)succinate <=> L-Arginine. N-(L-Arginino)succinate <=> Fumarate + L-Arginine (R01086, EC 4.3.2.1). Catalysed by argininosuccinate lyase: argH (ACSFXJ_23335).
Step 6: L-Arginine <=> CO2 + Ammonia. Reaction R13308.

[Further reactions]
* Pyruvate <=> (S)-2-Acetolactate. (S)-2-Acetolactate + CO2 <=> 2 Pyruvate (R00226, EC 2.2.1.6). Catalysed by acetolactate synthase I/III small subunit: ilvN (ACSFXJ_18650).
* 2-Oxobutanoate <=> (S)-2-Aceto-2-hydroxybutanoate. Pyruvate + 2-Oxobutanoate <=> (S)-2-Aceto-2-hydroxybutanoate + CO2 (R08648, EC 2.2.1.6). Catalysed by acetolactate synthase I/III small subunit: ilvN.
* 3-(Imidazol-4-yl)-2-oxopropyl phosphate <=> L-Histidinol phosphate. L-Histidinol phosphate + 2-Oxoglutarate <=> 3-(Imidazol-4-yl)-2-oxopropyl phosphate + L-Glutamate (R03243, EC 2.6.1.9). Catalysed by histidinol-phosphate aminotransferase: hisC (ACSFXJ_11225).
* L-Glutamyl-tRNA(Glu) <=> (S)-4-Amino-5-oxopentanoate. L-Glutamyl-tRNA(Glu) + NADPH + H+ <=> (S)-4-Amino-5-oxopentanoate + tRNA(Glu) + NADP+ (R04109, EC 1.2.1.70). Catalysed by glutamyl-tRNA reductase: hemA (ACSFXJ_06625).
* Hydrogen peroxide <=> Oxygen. 2 Hydrogen peroxide <=> Oxygen + 2 H2O (R00009, EC 1.11.1.6). Catalysed by catalase: katA (ACSFXJ_18985).
* 6,7-Dimethyl-8-(D-ribityl)lumazine <=> Riboflavin. 2 6,7-Dimethyl-8-(D-ribityl)lumazine <=> Riboflavin + 5-Amino-6-(1-D-ribitylamino)uracil (R00066, EC 2.5.1.9). Catalysed by riboflavin synthase: ribE (ACSFXJ_10920).
* 2-C-Methyl-D-erythritol 2,4-cyclodiphosphate <=> 1-Hydroxy-2-methyl-2-butenyl 4-diphosphate. 2-C-Methyl-D-erythritol 2,4-cyclodiphosphate + 2 Reduced ferredoxin <=> 1-Hydroxy-2-methyl-2-butenyl 4-diphosphate + H2O + 2 Oxidized ferredoxin (R08689, EC 1.17.7.1). Catalysed by (E)-4-hydroxy-3-methylbut-2-enyl-diphosphate synthase: ispG (ACSFXJ_06595).
* 2-C-Methyl-D-erythritol 2,4-cyclodiphosphate <=> 1-Hydroxy-2-methyl-2-butenyl 4-diphosphate. 1-Hydroxy-2-methyl-2-butenyl 4-diphosphate + H2O + Oxidized flavodoxin <=> 2-C-Methyl-D-erythritol 2,4-cyclodiphosphate + Reduced flavodoxin (R10859, EC 1.17.7.3). Catalysed by (E)-4-hydroxy-3-methylbut-2-enyl-diphosphate synthase: ispG.
* Anthraniloyl-CoA <=> 2-Methylquinolin-4-ol. Anthraniloyl-CoA + 2 Malonyl-CoA <=> 2-Methylquinolin-4-ol + 3 CO2 + 3 CoA (R12049, EC 2.3.1.-). Catalysed by acyl carrier protein: acpP (ACSFXJ_15875).
* L-Methionine <=> S-Adenosyl-L-methionine. Orthophosphate + Diphosphate + S-Adenosyl-L-methionine <=> ATP + L-Methionine + H2O (R00177, EC 2.5.1.6). Catalysed by S-adenosylmethionine synthetase: metK (ACSFXJ_23550).
* 4-Phospho-L-aspartate <=> L-Aspartate 4-semialdehyde. L-Aspartate 4-semialdehyde + Orthophosphate + NADP+ <=> 4-Phospho-L-aspartate + NADPH + H+ (R02291, EC 1.2.1.11). Catalysed by aspartate-semialdehyde dehydrogenase: asd (ACSFXJ_13700).
* (2S,4S)-4-Hydroxy-2,3,4,5-tetrahydrodipicolinate <=> 2,3,4,5-Tetrahydrodipicolinate. 2,3,4,5-Tetrahydrodipicolinate + NAD+ + H2O <=> (2S,4S)-4-Hydroxy-2,3,4,5-tetrahydrodipicolinate + NADH + H+ (R04198, EC 1.17.1.8). Catalysed by 4-hydroxy-tetrahydrodipicolinate reductase: dapB (ACSFXJ_11320).
* (2S,4S)-4-Hydroxy-2,3,4,5-tetrahydrodipicolinate <=> 2,3,4,5-Tetrahydrodipicolinate. 2,3,4,5-Tetrahydrodipicolinate + NADP+ + H2O <=> (2S,4S)-4-Hydroxy-2,3,4,5-tetrahydrodipicolinate + NADPH + H+ (R04199, EC 1.17.1.8). Catalysed by 4-hydroxy-tetrahydrodipicolinate reductase: dapB.
* 2-Dehydro-3-deoxy-D-arabino-heptonate 7-phosphate <=> 3-Dehydroquinate. 2-Dehydro-3-deoxy-D-arabino-heptonate 7-phosphate <=> 3-Dehydroquinate + Orthophosphate (R03083, EC 4.2.3.4). Catalysed by 3-dehydroquinate synthase: aroB (ACSFXJ_11185).
* Phenylpyruvate <=> L-Phenylalanine. L-Phenylalanine + 2-Oxoglutarate <=> Phenylpyruvate + L-Glutamate (R00694, EC 2.6.1.9). Catalysed by histidinol-phosphate aminotransferase: hisC.
* alpha-Isopropylmalate <=> 2-Isopropylmaleate. alpha-Isopropylmalate <=> 2-Isopropylmaleate + H2O (R03968, EC 4.2.1.33). Catalysed by 3-isopropylmalate/(R)-2-methylmalate dehydratase small subunit: leuD (ACSFXJ_11535).
* (2R,3S)-3-Isopropylmalate <=> 2-Isopropylmaleate. (2R,3S)-3-Isopropylmalate <=> 2-Isopropylmaleate + H2O (R04001, EC 4.2.1.33). Catalysed by 3-isopropylmalate/(R)-2-methylmalate dehydratase small subunit: leuD.
* (2R,3S)-3-Isopropylmalate <=> (2S)-2-Isopropyl-3-oxosuccinate. (2R,3S)-3-Isopropylmalate + NAD+ <=> (2S)-2-Isopropyl-3-oxosuccinate + NADH + H+ (R04426, EC 1.1.1.85). Catalysed by 3-isopropylmalate dehydrogenase: leuB (ACSFXJ_18640).
* O-Acetyl-L-serine + Hydrogen sulfide <=> L-Cysteine. O-Acetyl-L-serine + Hydrogen sulfide <=> L-Cysteine + Acetate (R00897, EC 2.5.1.47). Catalysed by cysteine synthase: cysK (ACSFXJ_00330).
* Acetyl-CoA <=> Malonyl-CoA. ATP + Acetyl-CoA + HCO3- <=> ADP + Orthophosphate + Malonyl-CoA (R00742, EC 6.4.1.2). Catalysed by acetyl-CoA carboxylase, biotin carboxylase subunit: accC (ACSFXJ_10645).
* Acetate <=> Acetyl-CoA. ATP + Acetate + CoA <=> AMP + Diphosphate + Acetyl-CoA (R00235, EC 6.2.1.1). Catalysed by acetyl-CoA synthetase: acsA (ACSFXJ_10060).
* Pyruvate <=> Phosphoenolpyruvate. ATP + Pyruvate <=> ADP + Phosphoenolpyruvate (R00200, EC 2.7.1.40). Catalysed by pyruvate kinase: pyk (ACSFXJ_02125), pyk (ACSFXJ_18005).
* L-Tyrosine <=> 3-(4-Hydroxyphenyl)pyruvate. L-Tyrosine + 2-Oxoglutarate <=> 3-(4-Hydroxyphenyl)pyruvate + L-Glutamate (R00734, EC 2.6.1.9). Catalysed by histidinol-phosphate aminotransferase: hisC.
* 3-[(1-Carboxyvinyl)oxy]benzoate <=> 6-Amino-6-deoxyfutalosine. S-Adenosyl-L-methionine + 3-[(1-Carboxyvinyl)oxy]benzoate + H2O <=> 6-Amino-6-deoxyfutalosine + L-Methionine + HCO3- (R10667, EC 2.5.1.120). Catalysed by aminodeoxyfutalosine synthase: mqnE (ACSFXJ_21020).
* L-Serine <=> Pyruvate. L-Serine <=> Pyruvate + Ammonia (R00220, EC 4.3.1.19). Catalysed by threonine dehydratase: ilvA (ACSFXJ_04670).
* Ammonia <=> L-Glutamine. L-Glutamine + H2O <=> L-Glutamate + Ammonia (R00256, EC 6.3.5.5). Catalysed by carbamoyl-phosphate synthase large subunit: carB; carbamoyl-phosphate synthase small subunit: carA.
* D-Glyceraldehyde 3-phosphate <=> Glycerone phosphate (R01015, EC 5.3.1.1). Catalysed by triosephosphate isomerase (TIM): tpiA (ACSFXJ_01045).
* D-Glyceraldehyde 3-phosphate <=> 3-Phospho-D-glyceroyl phosphate. D-Glyceraldehyde 3-phosphate + Orthophosphate + NAD+ <=> 3-Phospho-D-glyceroyl phosphate + NADH + H+ (R01061, EC 1.2.1.12). Catalysed by glyceraldehyde 3-phosphate dehydrogenase (phosphorylating): gap (ACSFXJ_01035).
* S-Adenosyl-L-methionine <=> S-Adenosylmethioninamine. S-Adenosyl-L-methionine + H+ <=> S-Adenosylmethioninamine + CO2 (R00178, EC 4.1.1.50). Catalysed by S-adenosylmethionine decarboxylase: speD (ACSFXJ_18875).
* Isocitrate <=> Oxalosuccinate. Isocitrate + NADP+ <=> Oxalosuccinate + NADPH + H+ (R01899, EC 1.1.1.42). Catalysed by isocitrate dehydrogenase: icd (ACSFXJ_17975).
* Oxalosuccinate <=> 2-Oxoglutarate. Oxalosuccinate <=> 2-Oxoglutarate + CO2 (R00268, EC 1.1.1.42). Catalysed by isocitrate dehydrogenase: icd.
* 6-Phospho-D-gluconate <=> D-Ribulose 5-phosphate. 6-Phospho-D-gluconate + NADP+ <=> D-Ribulose 5-phosphate + CO2 + NADPH + H+ (R01528, EC 1.1.1.44). Catalysed by 6-phosphogluconate dehydrogenase: gndA (ACSFXJ_09980).
* 6-Phospho-D-gluconate <=> D-Ribulose 5-phosphate. 6-Phospho-D-gluconate + NAD+ <=> D-Ribulose 5-phosphate + CO2 + NADH + H+ (R10221, EC 1.1.1.343). Catalysed by 6-phosphogluconate dehydrogenase: gndA.
* Succinate <=> Succinyl-CoA. ATP + Succinate + CoA <=> ADP + Orthophosphate + Succinyl-CoA (R00405, EC 6.2.1.5). Catalysed by succinyl-CoA synthetase alpha subunit: sucD (ACSFXJ_15615); succinyl-CoA synthetase beta subunit: sucC (ACSFXJ_15620).
* Succinate <=> Fumarate. Quinone + Succinate <=> Hydroquinone + Fumarate (R02164, EC 1.3.5.1). Catalysed by succinate dehydrogenase iron-sulfur subunit: sdhB (ACSFXJ_20855).
* L-Threonine <=> 2-Oxobutanoate. L-Threonine <=> 2-Oxobutanoate + Ammonia (R00996, EC 4.3.1.19). Catalysed by threonine dehydratase: ilvA.
* Xanthosine 5'-phosphate <=> Xanthine. Xanthosine 5'-phosphate + Diphosphate <=> Xanthine + 5-Phospho-alpha-D-ribose 1-diphosphate (R02142, EC 2.4.2.8). Catalysed by hypoxanthine phosphoribosyltransferase: hpt (ACSFXJ_00295).
* 5'-Phosphoribosyl-N-formylglycinamide <=> 2-(Formamido)-N1-(5'-phosphoribosyl)acetamidine. ATP + 5'-Phosphoribosyl-N-formylglycinamide + L-Glutamine + H2O <=> ADP + Orthophosphate + 2-(Formamido)-N1-(5'-phosphoribosyl)acetamidine + L-Glutamate (R04463, EC 6.3.5.3). Catalysed by phosphoribosylformylglycinamidine synthase subunit PurS: purS (ACSFXJ_04620); phosphoribosylformylglycinamidine synthase subunit PurL: purL (ACSFXJ_04630).
* 2-(Formamido)-N1-(5'-phosphoribosyl)acetamidine <=> Aminoimidazole ribotide. ATP + 2-(Formamido)-N1-(5'-phosphoribosyl)acetamidine <=> ADP + Orthophosphate + Aminoimidazole ribotide (R04208, EC 6.3.3.1). Catalysed by phosphoribosylformylglycinamidine cyclo-ligase: purM (ACSFXJ_04640).
* 1-(5'-Phosphoribosyl)-5-amino-4-(N-succinocarboxamide)-imidazole <=> 1-(5'-Phosphoribosyl)-5-amino-4-imidazolecarboxamide. 1-(5'-Phosphoribosyl)-5-amino-4-(N-succinocarboxamide)-imidazole <=> Fumarate + 1-(5'-Phosphoribosyl)-5-amino-4-imidazolecarboxamide (R04559, EC 4.3.2.2). Catalysed by adenylosuccinate lyase: purB (ACSFXJ_04610).

Name of this pathway: Biosynthesis of secondary metabolites - Paenibacillus salivarius
KEGG pathway pady01110
Class: Pathway map
